A KEGG organism pathway
Organism: Mesorhizobium sp. INR15 (Prokaryotes > Bacteria > Alphaproteobacteria > Hyphomicrobiales)
Derived from the reference map by orthology, which does not show that the pathway is active here.
Only part of this genome's gene assignments is listed here.

Reactions:
4-Phospho-L-aspartate => L-Aspartate 4-semialdehyde. L-Aspartate 4-semialdehyde + Orthophosphate + NADP+ <=> 4-Phospho-L-aspartate + NADPH + H+ (R02291, EC 1.2.1.11). Catalysed by aspartate-semialdehyde dehydrogenase: GA829_05315.
Sarcosine => Glycine. Sarcosine + H2O + Oxygen <=> Glycine + Formaldehyde + Hydrogen peroxide (R00610, EC 1.5.3.1). Catalysed by sarcosine oxidase, subunit gamma: soxG (GA829_10335).
Sarcosine => Glycine. Sarcosine + Tetrahydrofolate + Oxygen <=> Glycine + 5,10-Methylenetetrahydrofolate + Hydrogen peroxide (R12967, EC 1.5.3.24). Catalysed by sarcosine oxidase, subunit gamma: soxG.
N(alpha)-Acetyl-L-2,4-diaminobutyrate => L-2,4-Diaminobutanoate. N(alpha)-Acetyl-L-2,4-diaminobutyrate + H2O <=> L-2,4-Diaminobutanoate + Acetate (R09801, EC 3.5.1.125). Catalysed by N2-acetyl-L-2,4-diaminobutanoate deacetylase: doeB (GA829_14915).
O-Phospho-L-serine => L-Serine. O-Phospho-L-serine + H2O <=> L-Serine + Orthophosphate (R00582, EC 3.1.3.3). Catalysed by phosphoserine phosphatase: serB (GA829_18005).
L-Cystathionine <=> L-Cysteine. L-Cystathionine + H2O <=> L-Cysteine + Ammonia + 2-Oxobutanoate (R01001, EC 4.4.1.1). Catalysed by cystathionine gamma-lyase: GA829_04650.
Choline => Betaine aldehyde. Choline + Acceptor <=> Betaine aldehyde + Reduced acceptor (R01025, EC 1.1.99.1). Catalysed by choline dehydrogenase: betA (GA829_27660).
(2S,3S)-2-Acetamido-3-hydroxy-4-aminobutyrate => 4-Amino-L-allothreonine. (2S,3S)-2-Acetamido-3-hydroxy-4-aminobutyrate + H2O <=> 4-Amino-L-allothreonine + Acetate (R13639, EC 3.5.1.125). Catalysed by N2-acetyl-L-2,4-diaminobutanoate deacetylase: doeB.
Glycine <=> Glyoxylate. Glycine + 2-Oxoglutarate <=> Glyoxylate + L-Glutamate (R00372, EC 2.6.1.44). Catalysed by alanine-glyoxylate transaminase / serine-glyoxylate transaminase / serine-pyruvate transaminase: GA829_06055.
Glycine => 5-Aminolevulinate. Succinyl-CoA + Glycine <=> 5-Aminolevulinate + CoA + CO2 (R00830, EC 2.3.1.37). Catalysed by 5-aminolevulinate synthase: hemA (GA829_32145).
L-Serine <=> Hydroxypyruvate. L-Serine + Pyruvate <=> Hydroxypyruvate + L-Alanine (R00585, EC 2.6.1.51). Catalysed by alanine-glyoxylate transaminase / serine-glyoxylate transaminase / serine-pyruvate transaminase: GA829_06055.
L-Serine <=> Glycine. L-Serine + Glyoxylate <=> Hydroxypyruvate + Glycine (R00588, EC 2.6.1.45). Catalysed by alanine-glyoxylate transaminase / serine-glyoxylate transaminase / serine-pyruvate transaminase: GA829_06055.

The pathway described above: Glycine, serine and threonine metabolism - Mesorhizobium sp. INR15
KEGG pathway meir00260
Class: Metabolism > Amino acid metabolism
